Generated by homology with MetaCyc database (JunGeng/Microbiota-D3): peptidoglycan biosynthesis II (staphylococci)
Organism: Streptococcus vestibularis ATCC 49124
4 reactions and 10 genes.

1. UDP-N-acetylmuramoyl-L-alanyl-D-glutamyl-meso-2,6-diaminopimelyl-D-alanyl-D-alanine:di-trans,poly-cis-undecaprenyl phosphate phospho-N-acetylmuramoyl-pentapeptide-transferase, EC 2.7.8.13
   UDP-N-acetyl-alpha-D-muramoyl-L-alanyl-gamma-D-glutamyl-L-lysyl-D-alanyl-D-alanine + di-trans,octa-cis-undecaprenyl phosphate <=> undecaprenyl-diphospho-N-acetylmuramoyl-L-alanyl-gamma-D-glutamyl-L-lysyl- D-alanyl-D-alanine + UMP  (system)
   Genes: WP_003096123.1

2. UDP-N-acetylglucosamine--N-acetylmuramyl-(pentapeptide) pyrophosphoryl-undecaprenol N-acetylglucosamine transferase, EC 2.4.1.227
   undecaprenyl-diphospho-N-acetylmuramoyl-L-alanyl-gamma-D-glutamyl-L-lysyl- D-alanyl-D-alanine + UDP-N-acetyl-alpha-D-glucosamine => ditrans,octacis-undecaprenyldiphospho-N-acetyl-(N-acetyl-beta-D-glucosaminyl)muramoyl-L-alanyl-gamma-D-glutamyl-L-lysyl-D-alanyl-D-alanine + H+ + UDP  (system)
   Genes: EL076_RS03880 [WP_003093920.1]

3. peptidoglycan glycosyltransferase, EC 2.4.1.129
   2 ditrans,octacis-undecaprenyldiphospho-N-acetyl-(N-acetylglucosaminyl)muramoyl-L-alanyl-gamma-D-isoglutaminyl-L-lysyl-(glycyl)5-D-alanyl-D-alanine => a peptidoglycan dimer (S. aureus) + H+ + di-trans,octa-cis-undecaprenyl diphosphate  (system)
   Genes: pbp2a [WP_003095136.1] or WP_003095877.1 or WP_003098055.1

4. peptidoglycan DD transpeptidase, EC 3.4.16.4
   2 a peptidoglycan dimer (S. aureus) => a peptidoglycan with D,D cross-link (S. aureus) + D-alanine  (system)
   Genes: EL076_RS05070 [WP_003092721.1] or pbp2a [WP_003095136.1] or WP_003095877.1 or WP_003096121.1 or WP_003097581.1 or WP_003098055.1 or WP_037621858.1 or WP_081448753.1

Genes: EL076_RS03880, WP_003096123.1, pbp2a, WP_003095877.1, WP_003098055.1, EL076_RS05070, WP_003096121.1, WP_003097581.1, WP_037621858.1, WP_081448753.1